De Novo Triacylglycerol Biosynthesis TG(16:0/18:0/18:1(9Z)) (SMP0073924, PW074940)

Organism: Bos taurus
Category: Metabolic

Summary
A triglyceride (TG, triacylglycerol, TAG, or triacylglyceride) is an ester derived from glycerol and three fatty acids. Triglycerides are the main constituents of body fat in humans and other animals, as well as vegetable fat. They are also present in the blood to enable the bidirectional transference of adipose fat and blood glucose from the liver, and are a major component of human skin oils (Wikipedia). De novo biosynthesis of triglycerides is also known as the phosphatidic acid pathway, and it is mainly associated with the liver and adipose tissue. All membrane-localized enzymes are coloured dark green in the image. First, dihydroxyacetone phosphate (or glycerone phosphate) from glycolysis is used by the cytosolic enzyme glycerol-3-phosphate dehydrogenase [NAD(+)] to synthesize sn-glycerol 3-phosphate. Second, the mitochondrial outer membrane enzyme glycerol-3-phosphate acyltransferase esterifies an acyl-group to the sn-1 position of sn-glycerol 3-phosphate to form 1-acyl-sn-glycerol 3-phosphate (lysophosphatidic acid or LPA). The next three steps are localized to the endoplasmic reticulum membrane. The enzyme 1-acyl-sn-glycerol-3-phosphate acyltransferase converts LPA into phosphatidic acid (1,2-diacyl-sn-glycerol 3-phosphate) by esterifying an acyl-group to the sn-2 position of the glycerol backbone. Next, magnesium-dependent phosphatidate phosphatase catalyzes the conversion of phosphatidic acid into diacylglycerol. Last, the enzyme diacylglycerol O-acyltransferase synthesizes triacylglycerol from diacylglycerol and a fatty acyl-CoA.

Proteins
Glycerol-3-phosphate dehydrogenase [NAD(+)], cytoplasmic (GPD1, Q5EA88); Dihydroxyacetone phosphate acyltransferase (GNPAT, A4IF87); Lipin 1 (LPIN1, E1BPE8); Diacylglycerol O-acyltransferase 1 (DGAT1, Q8MK44); 1-acyl-sn-glycerol-3-phosphate acyltransferase alpha (AGPAT1, Q95JH2)

Metabolites
Coenzyme A; DG(16:0/18:0/0:0); Dihydroxyacetone phosphate; Glycerol 3-phosphate; Hydrogen Ion; LPA(16:0/0:0); NAD; NADH; Oleoyl-CoA; PA(16:0/18:0); Palmityl-CoA; Phosphate; Stearoyl-CoA; TG(16:0/18:0/18:1(9Z))[iso6]; Water

Reactions
1. NADH + Dihydroxyacetone phosphate + Hydrogen Ion => NAD + Glycerol 3-phosphate; catalyst: Glycerol-3-phosphate dehydrogenase [NAD(+)], cytoplasmic (GPD1)
2. Palmityl-CoA + Glycerol 3-phosphate => Coenzyme A + LPA(16:0/0:0); catalyst: Dihydroxyacetone phosphate acyltransferase (GNPAT)
3. Transport: LPA(16:0/0:0) [Mitochondrial Outer Membrane] => LPA(16:0/0:0) [Endoplasmic Reticulum Membrane]
4. Stearoyl-CoA + LPA(16:0/0:0) => Coenzyme A + PA(16:0/18:0); catalyst: 1-acyl-sn-glycerol-3-phosphate acyltransferase alpha (AGPAT1)
5. Water + PA(16:0/18:0) => DG(16:0/18:0/0:0) + Phosphate; catalyst: Lipin 1 (LPIN1)
6. Oleoyl-CoA + DG(16:0/18:0/0:0) => Coenzyme A + TG(16:0/18:0/18:1(9Z))[iso6]; catalyst: Diacylglycerol O-acyltransferase 1 (DGAT1)

Linked pathways
Glycolysis via Dihydroxyacetone phosphate